One subsystem of AGORA2 Klebsiella pneumoniae hvKP1, a genome-scale metabolic model of Klebsiella pneumoniae hvKP1, version 2.01: 26 reactions and 32 genes.
Reactions are grouped by the subsystem they have in other AGORA2 strains.

1. 1,4-beta-D-Glucan glucohydrolase, EC 3.2.1.21
   cellobiose + H2O => 2 D-glucose  (cytoplasm)
   Genes: G057_RS17075 or WP_004200480.1 or WP_004211894.1 or G057_RS15555 or G057_RS01435
   MetaNetX MNXR6106

2. beta-glucosidase (methyl-alpha-D-glucoside), EC 3.2.1.21
   H2O + alpha-Methyl-D-glucoside <=> D-glucose + methanol  (cytoplasm)
   Genes: WP_004211894.1 or G057_RS01435 or G057_RS15555 or WP_004200480.1 or G057_RS17075
   MetaNetX MNXR94312

3. beta-glucosidase, EC 3.2.1.21
   H2O + beta-Methylglucoside <=> D-glucose + methanol  (cytoplasm)
   Genes: WP_004211894.1 or G057_RS01435 or G057_RS15555 or G057_RS17075 or WP_004200480.1
   MetaNetX MNXR94313

4. Sucrose:sucrose 1F-beta-D-fructosyltransferase
   2 Sucrose <=> 1F-beta-D-Fructosylsucrose + D-glucose  (cytoplasm)
   Genes: G057_RS17960 or WP_002898217.1

5. beta-glucoside kinase, cellobiose kinase
   ATP + cellobiose => 6-Phospho-beta-D-glucosyl-(1,4)-D-glucose + ADP + H+  (cytoplasm)
   Genes: WP_004211809.1 or G057_RS15965
   MetaNetX MNXR26477

6. beta-fructofuranosidase, EC 3.2.1.26
   H2O + Sucrose 6-phosphate => D-Fructose + D-Glucose 6-phosphate  (cytoplasm)
   MetaNetX MNXR82862

7. alpha,alpha-trehalose-phosphate synthase (UDP-forming), EC 2.4.1.15
   D-Glucose 6-phosphate + UDPglucose => H+ + alpha,alpha-Trehalose 6-phosphate + UDP  (cytoplasm)
   Genes: G057_RS11790
   MetaNetX MNXR69996

8. trehalose-6-phosphate hydrolase, EC 3.2.1.93
   H2O + alpha,alpha-Trehalose 6-phosphate => D-Glucose 6-phosphate + D-glucose  (cytoplasm)
   Genes: G057_RS21280
   MetaNetX MNXR93690

9. trehalose-phosphatase, EC 3.1.3.12
   H2O + alpha,alpha-Trehalose 6-phosphate => phosphate + Trehalose  (cytoplasm)
   Genes: G057_RS11795
   MetaNetX MNXR5121

10. maltose trehalose isomerase, EC 5.4.99.16
   Trehalose <=> Maltose  (cytoplasm)
   Genes: G057_RS05415
   MetaNetX MNXR3648

11. Amylomaltase (maltotriose), EC 2.4.1.25
   Maltose + maltotriose => D-glucose + Maltotetraose  (cytoplasm)
   Genes: G057_RS22525
   MetaNetX MNXR94163

12. Amylomaltase (maltotetraose), EC 2.4.1.25
   Maltose + Maltotetraose => D-glucose + maltopentaose  (cytoplasm)
   Genes: G057_RS22525
   MetaNetX MNXR94164

13. Amylomaltase (maltopentaose), EC 2.4.1.25
   Maltose + maltopentaose => D-glucose + Maltohexaose  (cytoplasm)
   Genes: G057_RS22525
   MetaNetX MNXR94165

14. Amylomaltase (maltohexaose), EC 2.4.1.25
   Maltose + Maltohexaose => D-glucose + maltoheptaose  (cytoplasm)
   Genes: G057_RS22525
   MetaNetX MNXR94166

15. Maltodextrin phosphorylase (maltoheptaose), EC 2.4.1.1
   maltoheptaose + phosphate <=> D-Glucose 1-phosphate + Maltohexaose  (cytoplasm)
   Genes: G057_RS22520 or WP_004151407.1
   MetaNetX MNXR39736

16. 3 phospho D glyceroyl phosphate alpha D glucose 1 phosphate 6 phosphotransferase
   3-Phospho-D-glyceroyl phosphate + D-Glucose 1-phosphate => 3-Phospho-D-glycerate + Alpha-D-Glucose 1,6-bisphosphate  (cytoplasm)
   Genes: G057_RS22360

17. D Glucose 1 phosphate D glucose 1 phosphate 6 phosphotransferase irreversible
   2 D-Glucose 1-phosphate + H+ => Alpha-D-Glucose 1,6-bisphosphate + D-glucose  (cytoplasm)
   Genes: WP_002921921.1

18. Maltodextrin phosphorylase (maltopentaose), EC 2.4.1.1
   maltopentaose + phosphate <=> D-Glucose 1-phosphate + Maltotetraose  (cytoplasm)
   Genes: WP_004151407.1 or G057_RS22520
   MetaNetX MNXR83380

19. Maltodextrin phosphorylase (maltohexaose), EC 2.4.1.1
   Maltohexaose + phosphate <=> D-Glucose 1-phosphate + maltopentaose  (cytoplasm)
   Genes: WP_004151407.1 or G057_RS22520
   MetaNetX MNXR39735

20. Alpha-Glucosidase, EC 3.2.1.20
   H2O + Maltose => 2 D-glucose  (cytoplasm)
   Genes: WP_004147293.1 or G057_RS13785
   KEGG R00028; MetaNetX MNXR101350

21. maltose O-acetyltransferase, EC 2.3.1.79
   Acetyl-CoA + Maltose <=> Acetyl-maltose + CoA  (cytoplasm)
   Genes: G057_RS06760 or WP_002892030.1
   MetaNetX MNXR3392

22. Alpha, Alpha-Trehalase, EC 3.2.1.28
   H2O + Trehalose => 2 D-glucose  (cytoplasm)
   Genes: G057_RS19455 or G057_RS18820
   KEGG R06103; MetaNetX MNXR95163

23. glycogen synthase (ADPGlc), EC 2.4.1.21
   ADP alpha-D-glucoside(2-) => ADP + Glycogen + H+  (cytoplasm)
   Genes: G057_RS07990
   MetaNetX MNXR80378

24. glycogen phosphorylase
   Glycogen + phosphate => D-Glucose 1-phosphate  (cytoplasm)
   Genes: G057_RS22520 or WP_004151407.1 or WP_002920561.1 or G057_RS07985
   MetaNetX MNXR93939

25. maltose-6-phosphate hydrolase, EC 3.2.1.122
   H2O + Maltose 6-phosphate => D-Glucose 6-phosphate + D-glucose  (cytoplasm)
   Genes: G057_RS10230 or G057_RS13260 or WP_004212430.1 or G057_RS20710
   MetaNetX MNXR93691

26. UDPglucose Pyrophosphohydrolase, EC 3.6.1.45, 3.6.1.8, 3.6.1.9
   H2O + UDPglucose => D-Glucose 1-phosphate + 2 H+ + UMP  (cytoplasm)
   Genes: G057_RS00200
   KEGG R00287; MetaNetX MNXR105070

Genes: G057_RS22525, G057_RS17075, WP_004200480.1, WP_004211894.1, G057_RS15555, G057_RS01435, WP_004211809.1, G057_RS15965, G057_RS22360, WP_002921921.1, G057_RS22520, WP_004151407.1, WP_002920561.1, G057_RS07985, G057_RS07990, WP_004147293.1, G057_RS13785, G057_RS10230, G057_RS13260, WP_004212430.1, G057_RS20710, G057_RS06760, WP_002892030.1, G057_RS05415, G057_RS17960, WP_002898217.1, G057_RS21280, G057_RS11795, G057_RS11790, G057_RS19455, G057_RS18820, G057_RS00200

Subsystem: Starch and sucrose metabolism